# Bacterial secretion system - Arthrobacter sp. ATCC 21022
KEGG pathway arz03070
Organism: Arthrobacter sp. ATCC 21022 (Prokaryotes > Bacteria > Actinomycetota > Paenarthrobacter)
The steps and any description are KEGG's general ones. This genome's genes are matched to them by orthology.
Only part of this genome's gene assignments is listed here.
Class: Environmental Information Processing > Membrane transport

[Genes]
  AUT26_13250: preprotein translocase subunit SecA [K03070; EC 7.4.2.8]
  AUT26_11330: preprotein translocase subunit SecD [K03072]
  AUT26_14595: preprotein translocase subunit SecE [K03073]
  AUT26_11325: preprotein translocase subunit SecF [K03074]
  AUT26_10345: preprotein translocase subunit SecG [K03075]
  AUT26_14405: preprotein translocase subunit SecY [K03076]
  AUT26_12140: signal recognition particle [K03106; EC 3.6.5.4]
  AUT26_12165: signal recognition particle-docking protein FtsY [K03110]
  AUT26_10785: preprotein translocase subunit TatA [K03116]
  AUT26_13690: preprotein translocase subunit TatA [K03117]
  AUT26_10790: preprotein translocase subunit TatC [K03118]
  AUT26_08335: hypothetical protein [K03205; EC 7.4.2.8]
  AUT26_11335: preprotein translocase subunit YajC [K03210]
  AUT26_20305: preprotein translocase YidC [K03217]
